Diacylglycerol O-acyltransferase 2 (gene DGAT2, UniProt Q96PD7, HMDBP04483, locus 11q13.5); also called Diglyceride acyltransferase 2, Acyl-CoA retinol O-fatty-acyltransferase, ARAT, Retinol O-fatty-acyltransferase (part 5 of 29)

Organism: Homo sapiens

Associated metabolites:
TG(15:0/20:3n6/22:6(4Z,7Z,10Z,13Z,16Z,19Z)); TG(15:0/20:3n6/O-18:0); TG(15:0/20:4(5Z,8Z,11Z,14Z)/15:0); TG(15:0/20:4(5Z,8Z,11Z,14Z)/16:0); TG(15:0/20:4(5Z,8Z,11Z,14Z)/18:0); TG(15:0/20:4(5Z,8Z,11Z,14Z)/20:0); TG(15:0/20:4(5Z,8Z,11Z,14Z)/22:0); TG(15:0/20:4(5Z,8Z,11Z,14Z)/24:0); TG(15:0/20:4(5Z,8Z,11Z,14Z)/14:1(9Z)); TG(15:0/20:4(5Z,8Z,11Z,14Z)/16:1(9Z)); TG(15:0/20:4(5Z,8Z,11Z,14Z)/18:1(11Z)); TG(15:0/20:4(5Z,8Z,11Z,14Z)/18:1(9Z)); TG(15:0/20:4(5Z,8Z,11Z,14Z)/20:1(11Z)); TG(15:0/20:4(5Z,8Z,11Z,14Z)/20:3(5Z,8Z,11Z)); TG(15:0/20:4(5Z,8Z,11Z,14Z)/22:1(13Z)); TG(15:0/20:4(5Z,8Z,11Z,14Z)/24:1(15Z)); TG(15:0/20:4(5Z,8Z,11Z,14Z)/18:2(9Z,12Z)); TG(15:0/20:4(5Z,8Z,11Z,14Z)/18:3(6Z,9Z,12Z)); TG(15:0/20:4(5Z,8Z,11Z,14Z)/20:2n6); TG(15:0/20:4(5Z,8Z,11Z,14Z)/20:3n6); TG(15:0/20:4(5Z,8Z,11Z,14Z)/20:4(5Z,8Z,11Z,14Z)); TG(15:0/20:4(5Z,8Z,11Z,14Z)/22:2(13Z,16Z)); TG(15:0/20:4(5Z,8Z,11Z,14Z)/22:4(7Z,10Z,13Z,16Z)); TG(15:0/20:4(5Z,8Z,11Z,14Z)/22:5(4Z,7Z,10Z,13Z,16Z)); TG(15:0/20:4(5Z,8Z,11Z,14Z)/18:3(9Z,12Z,15Z)); TG(15:0/20:4(5Z,8Z,11Z,14Z)/18:4(6Z,9Z,12Z,15Z)); TG(15:0/20:4(5Z,8Z,11Z,14Z)/20:4(8Z,11Z,14Z,17Z)); TG(15:0/20:4(5Z,8Z,11Z,14Z)/20:5(5Z,8Z,11Z,14Z,17Z)); TG(15:0/20:4(5Z,8Z,11Z,14Z)/22:5(7Z,10Z,13Z,16Z,19Z)); TG(15:0/20:4(5Z,8Z,11Z,14Z)/22:6(4Z,7Z,10Z,13Z,16Z,19Z)); TG(15:0/20:4(5Z,8Z,11Z,14Z)/O-18:0); TG(15:0/22:2(13Z,16Z)/15:0); TG(15:0/22:2(13Z,16Z)/16:0); TG(15:0/22:2(13Z,16Z)/18:0); TG(15:0/22:2(13Z,16Z)/20:0); TG(15:0/22:2(13Z,16Z)/22:0); TG(15:0/22:2(13Z,16Z)/24:0); TG(15:0/22:2(13Z,16Z)/14:1(9Z)); TG(15:0/22:2(13Z,16Z)/16:1(9Z)); TG(15:0/22:2(13Z,16Z)/18:1(11Z)); TG(15:0/22:2(13Z,16Z)/18:1(9Z)); TG(15:0/22:2(13Z,16Z)/20:1(11Z)); TG(15:0/22:2(13Z,16Z)/20:3(5Z,8Z,11Z)); TG(15:0/22:2(13Z,16Z)/22:1(13Z)); TG(15:0/22:2(13Z,16Z)/24:1(15Z)); TG(15:0/22:2(13Z,16Z)/18:2(9Z,12Z)); TG(15:0/22:2(13Z,16Z)/18:3(6Z,9Z,12Z)); TG(15:0/22:2(13Z,16Z)/20:2n6); TG(15:0/22:2(13Z,16Z)/20:3n6); TG(15:0/22:2(13Z,16Z)/20:4(5Z,8Z,11Z,14Z)); TG(15:0/22:2(13Z,16Z)/22:2(13Z,16Z)); TG(15:0/22:2(13Z,16Z)/22:4(7Z,10Z,13Z,16Z)); TG(15:0/22:2(13Z,16Z)/22:5(4Z,7Z,10Z,13Z,16Z)); TG(15:0/22:2(13Z,16Z)/18:3(9Z,12Z,15Z)); TG(15:0/22:2(13Z,16Z)/18:4(6Z,9Z,12Z,15Z)); TG(15:0/22:2(13Z,16Z)/20:4(8Z,11Z,14Z,17Z)); TG(15:0/22:2(13Z,16Z)/20:5(5Z,8Z,11Z,14Z,17Z)); TG(15:0/22:2(13Z,16Z)/22:5(7Z,10Z,13Z,16Z,19Z)); TG(15:0/22:2(13Z,16Z)/22:6(4Z,7Z,10Z,13Z,16Z,19Z)); TG(15:0/22:2(13Z,16Z)/O-18:0); TG(15:0/22:4(7Z,10Z,13Z,16Z)/15:0); TG(15:0/22:4(7Z,10Z,13Z,16Z)/16:0); TG(15:0/22:4(7Z,10Z,13Z,16Z)/18:0); TG(15:0/22:4(7Z,10Z,13Z,16Z)/20:0); TG(15:0/22:4(7Z,10Z,13Z,16Z)/22:0); TG(15:0/22:4(7Z,10Z,13Z,16Z)/24:0); TG(15:0/22:4(7Z,10Z,13Z,16Z)/14:1(9Z)); TG(15:0/22:4(7Z,10Z,13Z,16Z)/16:1(9Z)); TG(15:0/22:4(7Z,10Z,13Z,16Z)/18:1(11Z)); TG(15:0/22:4(7Z,10Z,13Z,16Z)/18:1(9Z)); TG(15:0/22:4(7Z,10Z,13Z,16Z)/20:1(11Z)); TG(15:0/22:4(7Z,10Z,13Z,16Z)/20:3(5Z,8Z,11Z)); TG(15:0/22:4(7Z,10Z,13Z,16Z)/22:1(13Z)); TG(15:0/22:4(7Z,10Z,13Z,16Z)/24:1(15Z)); TG(15:0/22:4(7Z,10Z,13Z,16Z)/18:2(9Z,12Z)); TG(15:0/22:4(7Z,10Z,13Z,16Z)/18:3(6Z,9Z,12Z)); TG(15:0/22:4(7Z,10Z,13Z,16Z)/20:2n6); TG(15:0/22:4(7Z,10Z,13Z,16Z)/20:3n6); TG(15:0/22:4(7Z,10Z,13Z,16Z)/20:4(5Z,8Z,11Z,14Z)); TG(15:0/22:4(7Z,10Z,13Z,16Z)/22:2(13Z,16Z)); TG(15:0/22:4(7Z,10Z,13Z,16Z)/22:4(7Z,10Z,13Z,16Z)); TG(15:0/22:4(7Z,10Z,13Z,16Z)/22:5(4Z,7Z,10Z,13Z,16Z)); TG(15:0/22:4(7Z,10Z,13Z,16Z)/18:3(9Z,12Z,15Z)); TG(15:0/22:4(7Z,10Z,13Z,16Z)/18:4(6Z,9Z,12Z,15Z)); TG(15:0/22:4(7Z,10Z,13Z,16Z)/20:4(8Z,11Z,14Z,17Z)); TG(15:0/22:4(7Z,10Z,13Z,16Z)/20:5(5Z,8Z,11Z,14Z,17Z)); TG(15:0/22:4(7Z,10Z,13Z,16Z)/22:5(7Z,10Z,13Z,16Z,19Z)); TG(15:0/22:4(7Z,10Z,13Z,16Z)/22:6(4Z,7Z,10Z,13Z,16Z,19Z)); TG(15:0/22:4(7Z,10Z,13Z,16Z)/O-18:0); TG(15:0/22:5(4Z,7Z,10Z,13Z,16Z)/15:0); TG(15:0/22:5(4Z,7Z,10Z,13Z,16Z)/16:0); TG(15:0/22:5(4Z,7Z,10Z,13Z,16Z)/18:0); TG(15:0/22:5(4Z,7Z,10Z,13Z,16Z)/20:0); TG(15:0/22:5(4Z,7Z,10Z,13Z,16Z)/22:0); TG(15:0/22:5(4Z,7Z,10Z,13Z,16Z)/24:0); TG(15:0/22:5(4Z,7Z,10Z,13Z,16Z)/14:1(9Z)); TG(15:0/22:5(4Z,7Z,10Z,13Z,16Z)/16:1(9Z)); TG(15:0/22:5(4Z,7Z,10Z,13Z,16Z)/18:1(11Z)); TG(15:0/22:5(4Z,7Z,10Z,13Z,16Z)/18:1(9Z)); TG(15:0/22:5(4Z,7Z,10Z,13Z,16Z)/20:1(11Z)); TG(15:0/22:5(4Z,7Z,10Z,13Z,16Z)/20:3(5Z,8Z,11Z)); TG(15:0/22:5(4Z,7Z,10Z,13Z,16Z)/22:1(13Z)); TG(15:0/22:5(4Z,7Z,10Z,13Z,16Z)/24:1(15Z)); TG(15:0/22:5(4Z,7Z,10Z,13Z,16Z)/18:2(9Z,12Z)); TG(15:0/22:5(4Z,7Z,10Z,13Z,16Z)/18:3(6Z,9Z,12Z)); TG(15:0/22:5(4Z,7Z,10Z,13Z,16Z)/20:2n6); TG(15:0/22:5(4Z,7Z,10Z,13Z,16Z)/20:3n6); TG(15:0/22:5(4Z,7Z,10Z,13Z,16Z)/20:4(5Z,8Z,11Z,14Z)); TG(15:0/22:5(4Z,7Z,10Z,13Z,16Z)/22:2(13Z,16Z)); TG(15:0/22:5(4Z,7Z,10Z,13Z,16Z)/22:4(7Z,10Z,13Z,16Z)); TG(15:0/22:5(4Z,7Z,10Z,13Z,16Z)/22:5(4Z,7Z,10Z,13Z,16Z)); TG(15:0/22:5(4Z,7Z,10Z,13Z,16Z)/18:3(9Z,12Z,15Z)); TG(15:0/22:5(4Z,7Z,10Z,13Z,16Z)/18:4(6Z,9Z,12Z,15Z)); TG(15:0/22:5(4Z,7Z,10Z,13Z,16Z)/20:4(8Z,11Z,14Z,17Z)); TG(15:0/22:5(4Z,7Z,10Z,13Z,16Z)/20:5(5Z,8Z,11Z,14Z,17Z)); TG(15:0/22:5(4Z,7Z,10Z,13Z,16Z)/22:5(7Z,10Z,13Z,16Z,19Z)); TG(15:0/22:5(4Z,7Z,10Z,13Z,16Z)/22:6(4Z,7Z,10Z,13Z,16Z,19Z)); TG(15:0/22:5(4Z,7Z,10Z,13Z,16Z)/O-18:0); TG(15:0/18:3(9Z,12Z,15Z)/15:0); TG(15:0/18:3(9Z,12Z,15Z)/16:0); TG(15:0/18:3(9Z,12Z,15Z)/18:0); TG(15:0/18:3(9Z,12Z,15Z)/20:0); TG(15:0/18:3(9Z,12Z,15Z)/22:0); TG(15:0/18:3(9Z,12Z,15Z)/24:0); TG(15:0/18:3(9Z,12Z,15Z)/14:1(9Z)); TG(15:0/18:3(9Z,12Z,15Z)/16:1(9Z)); TG(15:0/18:3(9Z,12Z,15Z)/18:1(11Z)); TG(15:0/18:3(9Z,12Z,15Z)/18:1(9Z)); TG(15:0/18:3(9Z,12Z,15Z)/20:1(11Z)); TG(15:0/18:3(9Z,12Z,15Z)/20:3(5Z,8Z,11Z)); TG(15:0/18:3(9Z,12Z,15Z)/22:1(13Z)); TG(15:0/18:3(9Z,12Z,15Z)/24:1(15Z)); TG(15:0/18:3(9Z,12Z,15Z)/18:2(9Z,12Z)); TG(15:0/18:3(9Z,12Z,15Z)/18:3(6Z,9Z,12Z)); TG(15:0/18:3(9Z,12Z,15Z)/20:2n6); TG(15:0/18:3(9Z,12Z,15Z)/20:3n6); TG(15:0/18:3(9Z,12Z,15Z)/20:4(5Z,8Z,11Z,14Z)); TG(15:0/18:3(9Z,12Z,15Z)/22:2(13Z,16Z)); TG(15:0/18:3(9Z,12Z,15Z)/22:4(7Z,10Z,13Z,16Z)); TG(15:0/18:3(9Z,12Z,15Z)/22:5(4Z,7Z,10Z,13Z,16Z)); TG(15:0/18:3(9Z,12Z,15Z)/18:3(9Z,12Z,15Z)); TG(15:0/18:3(9Z,12Z,15Z)/18:4(6Z,9Z,12Z,15Z)); TG(15:0/18:3(9Z,12Z,15Z)/20:4(8Z,11Z,14Z,17Z)); TG(15:0/18:3(9Z,12Z,15Z)/20:5(5Z,8Z,11Z,14Z,17Z)); TG(15:0/18:3(9Z,12Z,15Z)/22:5(7Z,10Z,13Z,16Z,19Z)); TG(15:0/18:3(9Z,12Z,15Z)/22:6(4Z,7Z,10Z,13Z,16Z,19Z)); TG(15:0/18:3(9Z,12Z,15Z)/O-18:0); TG(15:0/18:4(6Z,9Z,12Z,15Z)/15:0); TG(15:0/18:4(6Z,9Z,12Z,15Z)/16:0); TG(15:0/18:4(6Z,9Z,12Z,15Z)/18:0); TG(15:0/18:4(6Z,9Z,12Z,15Z)/20:0); TG(15:0/18:4(6Z,9Z,12Z,15Z)/22:0); TG(15:0/18:4(6Z,9Z,12Z,15Z)/24:0); TG(15:0/18:4(6Z,9Z,12Z,15Z)/14:1(9Z)); TG(15:0/18:4(6Z,9Z,12Z,15Z)/16:1(9Z)); TG(15:0/18:4(6Z,9Z,12Z,15Z)/18:1(11Z)); TG(15:0/18:4(6Z,9Z,12Z,15Z)/18:1(9Z)); TG(15:0/18:4(6Z,9Z,12Z,15Z)/20:1(11Z)); TG(15:0/18:4(6Z,9Z,12Z,15Z)/20:3(5Z,8Z,11Z)); TG(15:0/18:4(6Z,9Z,12Z,15Z)/22:1(13Z)); TG(15:0/18:4(6Z,9Z,12Z,15Z)/24:1(15Z)); TG(15:0/18:4(6Z,9Z,12Z,15Z)/18:2(9Z,12Z)); TG(15:0/18:4(6Z,9Z,12Z,15Z)/18:3(6Z,9Z,12Z)); TG(15:0/18:4(6Z,9Z,12Z,15Z)/20:2n6); TG(15:0/18:4(6Z,9Z,12Z,15Z)/20:3n6); TG(15:0/18:4(6Z,9Z,12Z,15Z)/20:4(5Z,8Z,11Z,14Z)); TG(15:0/18:4(6Z,9Z,12Z,15Z)/22:2(13Z,16Z)); TG(15:0/18:4(6Z,9Z,12Z,15Z)/22:4(7Z,10Z,13Z,16Z)); TG(15:0/18:4(6Z,9Z,12Z,15Z)/22:5(4Z,7Z,10Z,13Z,16Z)); TG(15:0/18:4(6Z,9Z,12Z,15Z)/18:3(9Z,12Z,15Z)); TG(15:0/18:4(6Z,9Z,12Z,15Z)/18:4(6Z,9Z,12Z,15Z)); TG(15:0/18:4(6Z,9Z,12Z,15Z)/20:4(8Z,11Z,14Z,17Z)); TG(15:0/18:4(6Z,9Z,12Z,15Z)/20:5(5Z,8Z,11Z,14Z,17Z)); TG(15:0/18:4(6Z,9Z,12Z,15Z)/22:5(7Z,10Z,13Z,16Z,19Z)); TG(15:0/18:4(6Z,9Z,12Z,15Z)/22:6(4Z,7Z,10Z,13Z,16Z,19Z)); TG(15:0/18:4(6Z,9Z,12Z,15Z)/O-18:0); TG(15:0/20:4(8Z,11Z,14Z,17Z)/15:0); TG(15:0/20:4(8Z,11Z,14Z,17Z)/16:0); TG(15:0/20:4(8Z,11Z,14Z,17Z)/18:0); TG(15:0/20:4(8Z,11Z,14Z,17Z)/20:0); TG(15:0/20:4(8Z,11Z,14Z,17Z)/22:0); TG(15:0/20:4(8Z,11Z,14Z,17Z)/24:0); TG(15:0/20:4(8Z,11Z,14Z,17Z)/14:1(9Z)); TG(15:0/20:4(8Z,11Z,14Z,17Z)/16:1(9Z)); TG(15:0/20:4(8Z,11Z,14Z,17Z)/18:1(11Z)); TG(15:0/20:4(8Z,11Z,14Z,17Z)/18:1(9Z)); TG(15:0/20:4(8Z,11Z,14Z,17Z)/20:1(11Z)); TG(15:0/20:4(8Z,11Z,14Z,17Z)/20:3(5Z,8Z,11Z)); TG(15:0/20:4(8Z,11Z,14Z,17Z)/22:1(13Z)); TG(15:0/20:4(8Z,11Z,14Z,17Z)/24:1(15Z)); TG(15:0/20:4(8Z,11Z,14Z,17Z)/18:2(9Z,12Z)); TG(15:0/20:4(8Z,11Z,14Z,17Z)/18:3(6Z,9Z,12Z)); TG(15:0/20:4(8Z,11Z,14Z,17Z)/20:2n6); TG(15:0/20:4(8Z,11Z,14Z,17Z)/20:3n6); TG(15:0/20:4(8Z,11Z,14Z,17Z)/20:4(5Z,8Z,11Z,14Z)); TG(15:0/20:4(8Z,11Z,14Z,17Z)/22:2(13Z,16Z)); TG(15:0/20:4(8Z,11Z,14Z,17Z)/22:4(7Z,10Z,13Z,16Z)); TG(15:0/20:4(8Z,11Z,14Z,17Z)/22:5(4Z,7Z,10Z,13Z,16Z)); TG(15:0/20:4(8Z,11Z,14Z,17Z)/18:3(9Z,12Z,15Z)); TG(15:0/20:4(8Z,11Z,14Z,17Z)/18:4(6Z,9Z,12Z,15Z)); TG(15:0/20:4(8Z,11Z,14Z,17Z)/20:4(8Z,11Z,14Z,17Z)); TG(15:0/20:4(8Z,11Z,14Z,17Z)/20:5(5Z,8Z,11Z,14Z,17Z)); TG(15:0/20:4(8Z,11Z,14Z,17Z)/22:5(7Z,10Z,13Z,16Z,19Z)); TG(15:0/20:4(8Z,11Z,14Z,17Z)/22:6(4Z,7Z,10Z,13Z,16Z,19Z)); TG(15:0/20:4(8Z,11Z,14Z,17Z)/O-18:0); TG(15:0/20:5(5Z,8Z,11Z,14Z,17Z)/15:0); TG(15:0/20:5(5Z,8Z,11Z,14Z,17Z)/16:0); TG(15:0/20:5(5Z,8Z,11Z,14Z,17Z)/18:0); TG(15:0/20:5(5Z,8Z,11Z,14Z,17Z)/20:0); TG(15:0/20:5(5Z,8Z,11Z,14Z,17Z)/22:0); TG(15:0/20:5(5Z,8Z,11Z,14Z,17Z)/24:0); TG(15:0/20:5(5Z,8Z,11Z,14Z,17Z)/14:1(9Z)); TG(15:0/20:5(5Z,8Z,11Z,14Z,17Z)/16:1(9Z)); TG(15:0/20:5(5Z,8Z,11Z,14Z,17Z)/18:1(11Z)); TG(15:0/20:5(5Z,8Z,11Z,14Z,17Z)/18:1(9Z)); TG(15:0/20:5(5Z,8Z,11Z,14Z,17Z)/20:1(11Z)); TG(15:0/20:5(5Z,8Z,11Z,14Z,17Z)/20:3(5Z,8Z,11Z)); TG(15:0/20:5(5Z,8Z,11Z,14Z,17Z)/22:1(13Z)); TG(15:0/20:5(5Z,8Z,11Z,14Z,17Z)/24:1(15Z)); TG(15:0/20:5(5Z,8Z,11Z,14Z,17Z)/18:2(9Z,12Z)); TG(15:0/20:5(5Z,8Z,11Z,14Z,17Z)/18:3(6Z,9Z,12Z)); TG(15:0/20:5(5Z,8Z,11Z,14Z,17Z)/20:2n6); TG(15:0/20:5(5Z,8Z,11Z,14Z,17Z)/20:3n6); TG(15:0/20:5(5Z,8Z,11Z,14Z,17Z)/20:4(5Z,8Z,11Z,14Z)); TG(15:0/20:5(5Z,8Z,11Z,14Z,17Z)/22:2(13Z,16Z)); TG(15:0/20:5(5Z,8Z,11Z,14Z,17Z)/22:4(7Z,10Z,13Z,16Z)); TG(15:0/20:5(5Z,8Z,11Z,14Z,17Z)/22:5(4Z,7Z,10Z,13Z,16Z)); TG(15:0/20:5(5Z,8Z,11Z,14Z,17Z)/18:3(9Z,12Z,15Z)); TG(15:0/20:5(5Z,8Z,11Z,14Z,17Z)/18:4(6Z,9Z,12Z,15Z)); TG(15:0/20:5(5Z,8Z,11Z,14Z,17Z)/20:4(8Z,11Z,14Z,17Z)); TG(15:0/20:5(5Z,8Z,11Z,14Z,17Z)/20:5(5Z,8Z,11Z,14Z,17Z)); TG(15:0/20:5(5Z,8Z,11Z,14Z,17Z)/22:5(7Z,10Z,13Z,16Z,19Z)); TG(15:0/20:5(5Z,8Z,11Z,14Z,17Z)/22:6(4Z,7Z,10Z,13Z,16Z,19Z)); TG(15:0/20:5(5Z,8Z,11Z,14Z,17Z)/O-18:0); TG(15:0/22:5(7Z,10Z,13Z,16Z,19Z)/15:0); TG(15:0/22:5(7Z,10Z,13Z,16Z,19Z)/16:0); TG(15:0/22:5(7Z,10Z,13Z,16Z,19Z)/18:0); TG(15:0/22:5(7Z,10Z,13Z,16Z,19Z)/20:0); TG(15:0/22:5(7Z,10Z,13Z,16Z,19Z)/22:0); TG(15:0/22:5(7Z,10Z,13Z,16Z,19Z)/24:0); TG(15:0/22:5(7Z,10Z,13Z,16Z,19Z)/14:1(9Z)); TG(15:0/22:5(7Z,10Z,13Z,16Z,19Z)/16:1(9Z)); TG(15:0/22:5(7Z,10Z,13Z,16Z,19Z)/18:1(11Z)); TG(15:0/22:5(7Z,10Z,13Z,16Z,19Z)/18:1(9Z)); TG(15:0/22:5(7Z,10Z,13Z,16Z,19Z)/20:1(11Z)); TG(15:0/22:5(7Z,10Z,13Z,16Z,19Z)/20:3(5Z,8Z,11Z)); TG(15:0/22:5(7Z,10Z,13Z,16Z,19Z)/22:1(13Z)); TG(15:0/22:5(7Z,10Z,13Z,16Z,19Z)/24:1(15Z)); TG(15:0/22:5(7Z,10Z,13Z,16Z,19Z)/18:2(9Z,12Z)); TG(15:0/22:5(7Z,10Z,13Z,16Z,19Z)/18:3(6Z,9Z,12Z)); TG(15:0/22:5(7Z,10Z,13Z,16Z,19Z)/20:2n6); TG(15:0/22:5(7Z,10Z,13Z,16Z,19Z)/20:3n6); TG(15:0/22:5(7Z,10Z,13Z,16Z,19Z)/20:4(5Z,8Z,11Z,14Z)); TG(15:0/22:5(7Z,10Z,13Z,16Z,19Z)/22:2(13Z,16Z)); TG(15:0/22:5(7Z,10Z,13Z,16Z,19Z)/22:4(7Z,10Z,13Z,16Z)); TG(15:0/22:5(7Z,10Z,13Z,16Z,19Z)/22:5(4Z,7Z,10Z,13Z,16Z)); TG(15:0/22:5(7Z,10Z,13Z,16Z,19Z)/18:3(9Z,12Z,15Z)); TG(15:0/22:5(7Z,10Z,13Z,16Z,19Z)/18:4(6Z,9Z,12Z,15Z)); TG(15:0/22:5(7Z,10Z,13Z,16Z,19Z)/20:4(8Z,11Z,14Z,17Z)); TG(15:0/22:5(7Z,10Z,13Z,16Z,19Z)/20:5(5Z,8Z,11Z,14Z,17Z)); TG(15:0/22:5(7Z,10Z,13Z,16Z,19Z)/22:5(7Z,10Z,13Z,16Z,19Z)); TG(15:0/22:5(7Z,10Z,13Z,16Z,19Z)/22:6(4Z,7Z,10Z,13Z,16Z,19Z)); TG(15:0/22:5(7Z,10Z,13Z,16Z,19Z)/O-18:0); TG(15:0/22:6(4Z,7Z,10Z,13Z,16Z,19Z)/15:0); TG(15:0/22:6(4Z,7Z,10Z,13Z,16Z,19Z)/16:0); TG(15:0/22:6(4Z,7Z,10Z,13Z,16Z,19Z)/18:0); TG(15:0/22:6(4Z,7Z,10Z,13Z,16Z,19Z)/20:0); TG(15:0/22:6(4Z,7Z,10Z,13Z,16Z,19Z)/22:0); TG(15:0/22:6(4Z,7Z,10Z,13Z,16Z,19Z)/24:0); TG(15:0/22:6(4Z,7Z,10Z,13Z,16Z,19Z)/14:1(9Z)); TG(15:0/22:6(4Z,7Z,10Z,13Z,16Z,19Z)/16:1(9Z)); TG(15:0/22:6(4Z,7Z,10Z,13Z,16Z,19Z)/18:1(11Z)); TG(15:0/22:6(4Z,7Z,10Z,13Z,16Z,19Z)/18:1(9Z)); TG(15:0/22:6(4Z,7Z,10Z,13Z,16Z,19Z)/20:1(11Z)); TG(15:0/22:6(4Z,7Z,10Z,13Z,16Z,19Z)/20:3(5Z,8Z,11Z)); TG(15:0/22:6(4Z,7Z,10Z,13Z,16Z,19Z)/22:1(13Z)); TG(15:0/22:6(4Z,7Z,10Z,13Z,16Z,19Z)/24:1(15Z)); TG(15:0/22:6(4Z,7Z,10Z,13Z,16Z,19Z)/18:2(9Z,12Z)); TG(15:0/22:6(4Z,7Z,10Z,13Z,16Z,19Z)/18:3(6Z,9Z,12Z)); TG(15:0/22:6(4Z,7Z,10Z,13Z,16Z,19Z)/20:2n6); TG(15:0/22:6(4Z,7Z,10Z,13Z,16Z,19Z)/20:3n6); TG(15:0/22:6(4Z,7Z,10Z,13Z,16Z,19Z)/20:4(5Z,8Z,11Z,14Z)); TG(15:0/22:6(4Z,7Z,10Z,13Z,16Z,19Z)/22:2(13Z,16Z)); TG(15:0/22:6(4Z,7Z,10Z,13Z,16Z,19Z)/22:4(7Z,10Z,13Z,16Z)); TG(15:0/22:6(4Z,7Z,10Z,13Z,16Z,19Z)/22:5(4Z,7Z,10Z,13Z,16Z)); TG(15:0/22:6(4Z,7Z,10Z,13Z,16Z,19Z)/18:3(9Z,12Z,15Z)); TG(15:0/22:6(4Z,7Z,10Z,13Z,16Z,19Z)/18:4(6Z,9Z,12Z,15Z)); TG(15:0/22:6(4Z,7Z,10Z,13Z,16Z,19Z)/20:4(8Z,11Z,14Z,17Z)); TG(15:0/22:6(4Z,7Z,10Z,13Z,16Z,19Z)/20:5(5Z,8Z,11Z,14Z,17Z)); TG(15:0/22:6(4Z,7Z,10Z,13Z,16Z,19Z)/22:5(7Z,10Z,13Z,16Z,19Z)); TG(15:0/22:6(4Z,7Z,10Z,13Z,16Z,19Z)/22:6(4Z,7Z,10Z,13Z,16Z,19Z)); TG(15:0/22:6(4Z,7Z,10Z,13Z,16Z,19Z)/O-18:0); TG(15:0/O-18:0/15:0); TG(15:0/O-18:0/16:0); TG(15:0/O-18:0/18:0); TG(15:0/O-18:0/20:0); TG(15:0/O-18:0/22:0); TG(15:0/O-18:0/24:0); TG(15:0/O-18:0/14:1(9Z)); TG(15:0/O-18:0/16:1(9Z)); TG(15:0/O-18:0/18:1(11Z)); TG(15:0/O-18:0/18:1(9Z)); TG(15:0/O-18:0/20:1(11Z)); TG(15:0/O-18:0/20:3(5Z,8Z,11Z)); TG(15:0/O-18:0/22:1(13Z)); TG(15:0/O-18:0/24:1(15Z)); TG(15:0/O-18:0/18:2(9Z,12Z)); TG(15:0/O-18:0/18:3(6Z,9Z,12Z)); TG(15:0/O-18:0/20:2n6); TG(15:0/O-18:0/20:3n6); TG(15:0/O-18:0/20:4(5Z,8Z,11Z,14Z)); TG(15:0/O-18:0/22:2(13Z,16Z)); TG(15:0/O-18:0/22:4(7Z,10Z,13Z,16Z)); TG(15:0/O-18:0/22:5(4Z,7Z,10Z,13Z,16Z)); TG(15:0/O-18:0/18:3(9Z,12Z,15Z)); TG(15:0/O-18:0/18:4(6Z,9Z,12Z,15Z)); TG(15:0/O-18:0/20:4(8Z,11Z,14Z,17Z)); TG(15:0/O-18:0/20:5(5Z,8Z,11Z,14Z,17Z)); TG(15:0/O-18:0/22:5(7Z,10Z,13Z,16Z,19Z)); TG(15:0/O-18:0/22:6(4Z,7Z,10Z,13Z,16Z,19Z)); TG(16:0/14:0/20:0); TG(16:0/14:0/22:0); TG(16:0/14:0/24:0); TG(16:0/14:0/14:1(9Z)); TG(16:0/14:0/18:1(11Z)); TG(16:0/14:0/20:1(11Z)); TG(16:0/14:0/20:3(5Z,8Z,11Z)); TG(16:0/14:0/22:1(13Z)); TG(16:0/14:0/24:1(15Z)); TG(16:0/14:0/18:3(6Z,9Z,12Z)); TG(16:0/14:0/20:2n6); TG(16:0/14:0/20:3n6); TG(16:0/14:0/20:4(5Z,8Z,11Z,14Z)); TG(16:0/14:0/22:2(13Z,16Z)); TG(16:0/14:0/22:4(7Z,10Z,13Z,16Z)); TG(16:0/14:0/22:5(4Z,7Z,10Z,13Z,16Z)); TG(16:0/14:0/18:3(9Z,12Z,15Z)); TG(16:0/14:0/18:4(6Z,9Z,12Z,15Z)); TG(16:0/14:0/20:4(8Z,11Z,14Z,17Z)); TG(16:0/14:0/20:5(5Z,8Z,11Z,14Z,17Z)); TG(16:0/14:0/22:5(7Z,10Z,13Z,16Z,19Z)); TG(16:0/14:0/22:6(4Z,7Z,10Z,13Z,16Z,19Z)); TG(16:0/14:0/O-18:0); TG(16:0/15:0/16:0); TG(16:0/15:0/18:0); TG(16:0/15:0/20:0); TG(16:0/15:0/22:0); TG(16:0/15:0/24:0); TG(16:0/15:0/14:1(9Z)); TG(16:0/15:0/16:1(9Z)); TG(16:0/15:0/18:1(11Z)); TG(16:0/15:0/18:1(9Z)); TG(16:0/15:0/20:1(11Z)); TG(16:0/15:0/20:3(5Z,8Z,11Z)); TG(16:0/15:0/22:1(13Z)); TG(16:0/15:0/24:1(15Z)); TG(16:0/15:0/18:2(9Z,12Z)); TG(16:0/15:0/18:3(6Z,9Z,12Z)); TG(16:0/15:0/20:2n6); TG(16:0/15:0/20:3n6); TG(16:0/15:0/20:4(5Z,8Z,11Z,14Z)); TG(16:0/15:0/22:2(13Z,16Z)); TG(16:0/15:0/22:4(7Z,10Z,13Z,16Z)); TG(16:0/15:0/22:5(4Z,7Z,10Z,13Z,16Z)); TG(16:0/15:0/18:3(9Z,12Z,15Z)); TG(16:0/15:0/18:4(6Z,9Z,12Z,15Z)); TG(16:0/15:0/20:4(8Z,11Z,14Z,17Z)); TG(16:0/15:0/20:5(5Z,8Z,11Z,14Z,17Z)); TG(16:0/15:0/22:5(7Z,10Z,13Z,16Z,19Z)); TG(16:0/15:0/22:6(4Z,7Z,10Z,13Z,16Z,19Z)); TG(16:0/15:0/O-18:0); TG(16:0/16:0/22:0); TG(16:0/16:0/24:0); TG(16:0/16:0/14:1(9Z)); TG(16:0/16:0/20:3(5Z,8Z,11Z)); TG(16:0/16:0/22:1(13Z)); TG(16:0/16:0/24:1(15Z)); TG(16:0/16:0/18:3(6Z,9Z,12Z)); TG(16:0/16:0/20:2n6); TG(16:0/16:0/20:3n6); TG(16:0/16:0/22:2(13Z,16Z)); TG(16:0/16:0/22:4(7Z,10Z,13Z,16Z)); TG(16:0/16:0/22:5(4Z,7Z,10Z,13Z,16Z)); TG(16:0/16:0/18:4(6Z,9Z,12Z,15Z)); TG(16:0/16:0/20:4(8Z,11Z,14Z,17Z)); TG(16:0/16:0/20:5(5Z,8Z,11Z,14Z,17Z)); TG(16:0/16:0/22:5(7Z,10Z,13Z,16Z,19Z)); TG(16:0/16:0/O-18:0); TG(16:0/18:0/16:0); TG(16:0/18:0/22:0); TG(16:0/18:0/24:0); TG(16:0/18:0/14:1(9Z)); TG(16:0/18:0/16:1(9Z)); TG(16:0/18:0/18:1(11Z)); TG(16:0/18:0/20:3(5Z,8Z,11Z)); TG(16:0/18:0/22:1(13Z)); TG(16:0/18:0/24:1(15Z)); TG(16:0/18:0/18:3(6Z,9Z,12Z)); TG(16:0/18:0/20:2n6); TG(16:0/18:0/20:3n6); TG(16:0/18:0/22:2(13Z,16Z)); TG(16:0/18:0/22:4(7Z,10Z,13Z,16Z)); TG(16:0/18:0/22:5(4Z,7Z,10Z,13Z,16Z)); TG(16:0/18:0/18:3(9Z,12Z,15Z)); TG(16:0/18:0/18:4(6Z,9Z,12Z,15Z)); TG(16:0/18:0/20:4(8Z,11Z,14Z,17Z)); TG(16:0/18:0/20:5(5Z,8Z,11Z,14Z,17Z)); TG(16:0/18:0/22:5(7Z,10Z,13Z,16Z,19Z)); TG(16:0/18:0/22:6(4Z,7Z,10Z,13Z,16Z,19Z)); TG(16:0/18:0/O-18:0); TG(16:0/20:0/16:0); TG(16:0/20:0/18:0); TG(16:0/20:0/22:0); TG(16:0/20:0/24:0); TG(16:0/20:0/14:1(9Z)); TG(16:0/20:0/16:1(9Z)); TG(16:0/20:0/18:1(11Z)); TG(16:0/20:0/18:1(9Z)); TG(16:0/20:0/20:3(5Z,8Z,11Z)); TG(16:0/20:0/22:1(13Z)); TG(16:0/20:0/24:1(15Z)); TG(16:0/20:0/18:2(9Z,12Z)); TG(16:0/20:0/18:3(6Z,9Z,12Z)); TG(16:0/20:0/20:2n6); TG(16:0/20:0/20:3n6); TG(16:0/20:0/22:2(13Z,16Z)); TG(16:0/20:0/22:4(7Z,10Z,13Z,16Z)); TG(16:0/20:0/22:5(4Z,7Z,10Z,13Z,16Z)); TG(16:0/20:0/18:3(9Z,12Z,15Z)); TG(16:0/20:0/18:4(6Z,9Z,12Z,15Z)); TG(16:0/20:0/20:4(8Z,11Z,14Z,17Z)); TG(16:0/20:0/20:5(5Z,8Z,11Z,14Z,17Z)); TG(16:0/20:0/22:5(7Z,10Z,13Z,16Z,19Z)); TG(16:0/20:0/22:6(4Z,7Z,10Z,13Z,16Z,19Z)); TG(16:0/20:0/O-18:0); TG(16:0/22:0/16:0); TG(16:0/22:0/18:0); TG(16:0/22:0/20:0); TG(16:0/22:0/22:0); TG(16:0/22:0/24:0); TG(16:0/22:0/14:1(9Z)); TG(16:0/22:0/16:1(9Z)); TG(16:0/22:0/18:1(11Z)); TG(16:0/22:0/18:1(9Z)); TG(16:0/22:0/20:1(11Z)); TG(16:0/22:0/20:3(5Z,8Z,11Z)); TG(16:0/22:0/22:1(13Z)); TG(16:0/22:0/24:1(15Z)); TG(16:0/22:0/18:2(9Z,12Z)); TG(16:0/22:0/18:3(6Z,9Z,12Z)); TG(16:0/22:0/20:2n6); TG(16:0/22:0/20:3n6); TG(16:0/22:0/20:4(5Z,8Z,11Z,14Z)); TG(16:0/22:0/22:2(13Z,16Z)); TG(16:0/22:0/22:4(7Z,10Z,13Z,16Z)); TG(16:0/22:0/22:5(4Z,7Z,10Z,13Z,16Z)); TG(16:0/22:0/18:3(9Z,12Z,15Z)); TG(16:0/22:0/18:4(6Z,9Z,12Z,15Z)); TG(16:0/22:0/20:4(8Z,11Z,14Z,17Z)); TG(16:0/22:0/20:5(5Z,8Z,11Z,14Z,17Z)); TG(16:0/22:0/22:5(7Z,10Z,13Z,16Z,19Z)); TG(16:0/22:0/22:6(4Z,7Z,10Z,13Z,16Z,19Z)); TG(16:0/22:0/O-18:0); TG(16:0/24:0/16:0); TG(16:0/24:0/18:0); TG(16:0/24:0/20:0); TG(16:0/24:0/22:0); TG(16:0/24:0/24:0); TG(16:0/24:0/14:1(9Z)); TG(16:0/24:0/16:1(9Z)); TG(16:0/24:0/18:1(11Z)); TG(16:0/24:0/18:1(9Z)); TG(16:0/24:0/20:1(11Z)); TG(16:0/24:0/20:3(5Z,8Z,11Z)); TG(16:0/24:0/22:1(13Z)); TG(16:0/24:0/24:1(15Z)); TG(16:0/24:0/18:2(9Z,12Z)); TG(16:0/24:0/18:3(6Z,9Z,12Z)); TG(16:0/24:0/20:2n6); TG(16:0/24:0/20:3n6); TG(16:0/24:0/20:4(5Z,8Z,11Z,14Z)); TG(16:0/24:0/22:2(13Z,16Z)); TG(16:0/24:0/22:4(7Z,10Z,13Z,16Z)); TG(16:0/24:0/22:5(4Z,7Z,10Z,13Z,16Z)); TG(16:0/24:0/18:3(9Z,12Z,15Z)); TG(16:0/24:0/18:4(6Z,9Z,12Z,15Z)); TG(16:0/24:0/20:4(8Z,11Z,14Z,17Z)); TG(16:0/24:0/20:5(5Z,8Z,11Z,14Z,17Z)); TG(16:0/24:0/22:5(7Z,10Z,13Z,16Z,19Z)); TG(16:0/24:0/22:6(4Z,7Z,10Z,13Z,16Z,19Z)); TG(16:0/24:0/O-18:0); TG(16:0/14:1(9Z)/16:0); TG(16:0/14:1(9Z)/18:0); TG(16:0/14:1(9Z)/20:0); TG(16:0/14:1(9Z)/22:0); TG(16:0/14:1(9Z)/24:0); TG(16:0/14:1(9Z)/14:1(9Z)); TG(16:0/14:1(9Z)/16:1(9Z)); TG(16:0/14:1(9Z)/18:1(11Z)); TG(16:0/14:1(9Z)/18:1(9Z)); TG(16:0/14:1(9Z)/20:1(11Z)); TG(16:0/14:1(9Z)/20:3(5Z,8Z,11Z)); TG(16:0/14:1(9Z)/22:1(13Z)); TG(16:0/14:1(9Z)/24:1(15Z)); TG(16:0/14:1(9Z)/18:2(9Z,12Z)); TG(16:0/14:1(9Z)/18:3(6Z,9Z,12Z)); TG(16:0/14:1(9Z)/20:2n6); TG(16:0/14:1(9Z)/20:3n6); TG(16:0/14:1(9Z)/20:4(5Z,8Z,11Z,14Z)); TG(16:0/14:1(9Z)/22:2(13Z,16Z)); TG(16:0/14:1(9Z)/22:4(7Z,10Z,13Z,16Z)); TG(16:0/14:1(9Z)/22:5(4Z,7Z,10Z,13Z,16Z)); TG(16:0/14:1(9Z)/18:3(9Z,12Z,15Z)); TG(16:0/14:1(9Z)/18:4(6Z,9Z,12Z,15Z)); TG(16:0/14:1(9Z)/20:4(8Z,11Z,14Z,17Z)); TG(16:0/14:1(9Z)/20:5(5Z,8Z,11Z,14Z,17Z)); TG(16:0/14:1(9Z)/22:5(7Z,10Z,13Z,16Z,19Z)); TG(16:0/14:1(9Z)/22:6(4Z,7Z,10Z,13Z,16Z,19Z)); TG(16:0/14:1(9Z)/O-18:0); TG(16:0/16:1(9Z)/16:0); TG(16:0/16:1(9Z)/22:0); TG(16:0/16:1(9Z)/24:0); TG(16:0/16:1(9Z)/14:1(9Z)); TG(16:0/16:1(9Z)/18:1(11Z)); TG(16:0/16:1(9Z)/20:3(5Z,8Z,11Z)); TG(16:0/16:1(9Z)/22:1(13Z)); TG(16:0/16:1(9Z)/24:1(15Z)); TG(16:0/16:1(9Z)/18:3(6Z,9Z,12Z)); TG(16:0/16:1(9Z)/20:2n6); TG(16:0/16:1(9Z)/20:3n6); TG(16:0/16:1(9Z)/22:2(13Z,16Z)); TG(16:0/16:1(9Z)/22:4(7Z,10Z,13Z,16Z)); TG(16:0/16:1(9Z)/22:5(4Z,7Z,10Z,13Z,16Z)); TG(16:0/16:1(9Z)/18:3(9Z,12Z,15Z)); TG(16:0/16:1(9Z)/18:4(6Z,9Z,12Z,15Z)); TG(16:0/16:1(9Z)/20:4(8Z,11Z,14Z,17Z)); TG(16:0/16:1(9Z)/20:5(5Z,8Z,11Z,14Z,17Z)); TG(16:0/16:1(9Z)/22:5(7Z,10Z,13Z,16Z,19Z)); TG(16:0/16:1(9Z)/22:6(4Z,7Z,10Z,13Z,16Z,19Z)); TG(16:0/16:1(9Z)/O-18:0); TG(16:0/18:1(11Z)/16:0); TG(16:0/18:1(11Z)/18:0); TG(16:0/18:1(11Z)/20:0); TG(16:0/18:1(11Z)/22:0); TG(16:0/18:1(11Z)/24:0); TG(16:0/18:1(11Z)/14:1(9Z)); TG(16:0/18:1(11Z)/16:1(9Z)); TG(16:0/18:1(11Z)/18:1(11Z)); TG(16:0/18:1(11Z)/18:1(9Z)); TG(16:0/18:1(11Z)/20:1(11Z)); TG(16:0/18:1(11Z)/20:3(5Z,8Z,11Z)); TG(16:0/18:1(11Z)/22:1(13Z)); TG(16:0/18:1(11Z)/24:1(15Z)); TG(16:0/18:1(11Z)/18:2(9Z,12Z)); TG(16:0/18:1(11Z)/18:3(6Z,9Z,12Z)); TG(16:0/18:1(11Z)/20:2n6); TG(16:0/18:1(11Z)/20:3n6); TG(16:0/18:1(11Z)/20:4(5Z,8Z,11Z,14Z)); TG(16:0/18:1(11Z)/22:2(13Z,16Z)); TG(16:0/18:1(11Z)/22:4(7Z,10Z,13Z,16Z)); TG(16:0/18:1(11Z)/22:5(4Z,7Z,10Z,13Z,16Z)); TG(16:0/18:1(11Z)/18:3(9Z,12Z,15Z)); TG(16:0/18:1(11Z)/18:4(6Z,9Z,12Z,15Z)); TG(16:0/18:1(11Z)/20:4(8Z,11Z,14Z,17Z)); TG(16:0/18:1(11Z)/20:5(5Z,8Z,11Z,14Z,17Z)); TG(16:0/18:1(11Z)/22:5(7Z,10Z,13Z,16Z,19Z)); TG(16:0/18:1(11Z)/22:6(4Z,7Z,10Z,13Z,16Z,19Z)); TG(16:0/18:1(11Z)/O-18:0); TG(16:0/18:1(9Z)/16:0); TG(16:0/18:1(9Z)/18:0); TG(16:0/18:1(9Z)/22:0); TG(16:0/18:1(9Z)/24:0); TG(16:0/18:1(9Z)/14:1(9Z)); TG(16:0/18:1(9Z)/16:1(9Z)); TG(16:0/18:1(9Z)/18:1(11Z)); TG(16:0/18:1(9Z)/20:3(5Z,8Z,11Z)); TG(16:0/18:1(9Z)/22:1(13Z)); TG(16:0/18:1(9Z)/24:1(15Z)); TG(16:0/18:1(9Z)/18:3(6Z,9Z,12Z)); TG(16:0/18:1(9Z)/20:2n6); TG(16:0/18:1(9Z)/20:3n6); TG(16:0/18:1(9Z)/22:2(13Z,16Z)); TG(16:0/18:1(9Z)/22:4(7Z,10Z,13Z,16Z)); TG(16:0/18:1(9Z)/22:5(4Z,7Z,10Z,13Z,16Z)); TG(16:0/18:1(9Z)/18:3(9Z,12Z,15Z)); TG(16:0/18:1(9Z)/18:4(6Z,9Z,12Z,15Z)); TG(16:0/18:1(9Z)/20:4(8Z,11Z,14Z,17Z)); TG(16:0/18:1(9Z)/20:5(5Z,8Z,11Z,14Z,17Z)); TG(16:0/18:1(9Z)/22:5(7Z,10Z,13Z,16Z,19Z)); TG(16:0/18:1(9Z)/22:6(4Z,7Z,10Z,13Z,16Z,19Z)); TG(16:0/18:1(9Z)/O-18:0); TG(16:0/20:1(11Z)/16:0); TG(16:0/20:1(11Z)/18:0); TG(16:0/20:1(11Z)/20:0); TG(16:0/20:1(11Z)/22:0); TG(16:0/20:1(11Z)/24:0); TG(16:0/20:1(11Z)/14:1(9Z)); TG(16:0/20:1(11Z)/16:1(9Z)); TG(16:0/20:1(11Z)/18:1(11Z)); TG(16:0/20:1(11Z)/18:1(9Z))